Organism: Saccharomyces cerevisiae S288C
Source: YMDB

Proteins
Probable 1-acyl-sn-glycerol-3-phosphate acyltransferase (SLC1, YDL052C, P33333); Glycerol-3-phosphate O-acyltransferase 1 (GPT1, YBL011W, P32784); Glycerol-3-phosphate O-acyltransferase 2 (GPT2, YKR067W, P36148); Lysophospholipid acyltransferase (ALE1, YOR175C, Q08548); CDP-diacylglycerol--glycerol-3-phosphate 3-phosphatidyltransferase (PGS1, YCL004W, P25578); Phosphatidate cytidylyltransferase (CDS1, YBR029C, P38221); Cardiolipin synthase (CRD1, YDL142C, Q07560); Lipase 5 (TGL5, YOR081C, Q12043); Lipase 4 (TGL4, YKR089C, P36165); Phosphatidylglycerophosphatase GEP4, mitochondrial (GEP4, YHR100C, P38812); Taz1p (N1NWI7); Cld1p (N1P9W4); Mitochondrial distribution and morphology protein 35 (MDM35, YKL053C-A, O60200); Mitochondrial distribution and morphology protein 10 (MDM10, YAL010C, P18409); Maintenance of mitochondrial morphology protein 1 (MMM1, YLL006W, P41800); Mitochondrial distribution and morphology protein 34 (MDM34, YGL219C, P53083); Phosphatidate cytidylyltransferase, mitochondrial (TAM41, YGR046W, P53230); Protein UPS1, mitochondrial (UPS1, YLR193C, Q05776); Lysophosphatidic acid:oleoyl-CoA acyltransferase 1 (LOA1, YPR139C, Q06508); Mitochondrial distribution and morphology protein 12 (MDM12, YOL009C, Q92328)

Metabolites
Coenzyme A; Glycerol 3-phosphate; Pyrophosphate; LPA(16:0/0:0); Cytidine triphosphate; Palmityl-CoA; Dihydroxyacetone phosphate; Cytidine monophosphate; NADPH; NADP; hexadec-2-enoyl-CoA; palmitoyl-CoA; hydron; water; phosphate; PA(16:0/16:1(9Z)); CL(14:1(9Z)/15:1(11Z)/16:1(11Z)/27:0); 1-MLCL(0:0/16:0/16:0/16:0); 2-MLCL(16:0/16:0/16:0/0:0); CDP-DG(14:1(9Z)/15:1(11Z)); CDP-DG(16:1(11Z)/27:0); PA(14:1(9Z)/15:1(11Z)); PGP(16:0/16:0); PG(16:0/16:0); Glycerone phosphate

Reactions of these enzymes among the pathway's metabolites
1. PA(14:1(9Z)/15:1(11Z)) + Hydrogen Ion + Cytidine triphosphate => Pyrophosphate + CDP-DG(14:1(9Z)/15:1(11Z)); enzyme: Phosphatidate cytidylyltransferase (CDS1), Phosphatidate cytidylyltransferase, mitochondrial (TAM41)
2. CDP-DG(14:1(9Z)/15:1(11Z)) + Glycerol 3-phosphate => PGP(16:0/16:0) + Hydrogen Ion + Cytidine monophosphate; enzyme: CDP-diacylglycerol--glycerol-3-phosphate 3-phosphatidyltransferase (PGS1)
3. PGP(16:0/16:0) + water => phosphate + PG(16:0/16:0); enzyme: Phosphatidylglycerophosphatase GEP4, mitochondrial (GEP4)
4. PG(16:0/16:0) + CDP-DG(16:1(11Z)/27:0) => Cytidine monophosphate + Hydrogen Ion + CL(14:1(9Z)/15:1(11Z)/16:1(11Z)/27:0); enzyme: Cardiolipin synthase (CRD1)
5. CL(14:1(9Z)/15:1(11Z)/16:1(11Z)/27:0) => 1-MLCL(0:0/16:0/16:0/16:0); enzyme: Cld1p (N1P9W4)
6. 2-MLCL(16:0/16:0/16:0/0:0) => CL(14:1(9Z)/15:1(11Z)/16:1(11Z)/27:0); enzyme: Taz1p (N1NWI7)

Pathway: Cardiolipin Biosynthesis CL(14:1(9Z)/15:1(11Z)/16:1(11Z)/27:0) (PW010868)